One subsystem of SRR9222483.asm1 (Gibbons-Lab/2021_microbiome_course_data), a genome-scale metabolic model of an organism or community that the file does not name: 7 reactions and 7 genes.
The model file names no subsystems; reactions are grouped by the subsystem or pathway that their identifiers have in BiGG, VMH, KEGG or MetaCyc, so a group may be only a fragment of its pathway.

1. ABG4t2
   4-aminobenzoate-glutamate [extracellular space] + H+ [extracellular space] => 4-aminobenzoate-glutamate [cytosol] + H+ [cytosol]
   Genes: k141_193_45

2. CAt6
   Calcium [cytosol] + Sodium [extracellular space] <=> Calcium [extracellular space] + Sodium [cytosol]
   Genes: k141_174_56 or k141_46_21
   Rhea 29255, 29256; MetaNetX MNXR96460

3. GALt2_3
   Beta D-Galactose [extracellular space] + H+ [extracellular space] => Beta D-Galactose [cytosol] + H+ [cytosol]

4. NAt6
   H+ [extracellular space] + Sodium [extracellular space] => H+ [cytosol] + Sodium [cytosol]
   Genes: k141_174_68 or k141_206_9

5. D sorbitol transport in via proton symport
   H+ [extracellular space] + D-Sorbitol [extracellular space] => H+ [cytosol] + D-Sorbitol [cytosol]
   MetaNetX MNXR104291

6. XANt3
   Uracil [extracellular space] + Xanthine [extracellular space] => Uracil [cytosol] + Xanthine [cytosol]
   Genes: k141_174_58

7. Major Facilitator(MFS) TCDB:2.A.1.14.6
   Sodium [extracellular space] + Phosphate [extracellular space] => Sodium [cytosol] + Phosphate [cytosol]
   Genes: k141_147_1
   MetaNetX MNXR102849

Genes: k141_193_45, k141_174_56, k141_46_21, k141_174_68, k141_206_9, k141_174_58, k141_147_1

Subsystem: Secondary transporters